Lipopolysaccharide biosynthesis in an organism or community that the file does not name
Subsystem of bin88.mdl (vicru93/Community-scale-metabolic-modelling-in-AD), a genome-scale metabolic model of an organism or community that the file does not name. It holds 18 reactions and 27 genes.
The model file names no subsystems; reactions are grouped by the subsystem or pathway that their identifiers have in BiGG, VMH, KEGG or MetaCyc, so a group may be only a fragment of its pathway.

- H2O + Phosphoenolpyruvate + D-Arabinose5-phosphate -> Phosphate + 3-Deoxy-D-manno-octulosonate8-phosphate in the cytosol. phosphoenolpyruvate:D-arabinose-5-phosphate C-(1-carboxyvinyl)transferase (phosphate-hydrolysing, 2-carboxy-2-oxoethyl-forming) (EC 4.1.2.16, 2.5.1.55), encoded by bin88.fa_assembly.RAST.CDS.337 and bin88.fa_assembly.RAST.CDS.337_mRNA.
- H2O + 3-Deoxy-D-manno-octulosonate8-phosphate -> Phosphate + KDO in the cytosol. 3-Deoxy-D-manno-octulosonate-8-phosphate 8-phosphohydrolase (EC 3.1.3.45), encoded by bin88.fa_assembly.RAST.CDS.1862 and bin88.fa_assembly.RAST.CDS.1862_mRNA.
- CTP + KDO -> PPi + H+ + CMP-KDO in the cytosol. CTP:3-deoxy-D-manno-octulosonate cytidylyltransferase (EC 2.7.7.38), encoded by bin88.fa_assembly.RAST.CDS.166_mRNA and bin88.fa_assembly.RAST.CDS.166.
- CMP-KDO + KDO-lipid IV(A) <-> CMP + H+ + kdo2-lipid iva in the cytosol. CMP-3-deoxy-D-manno-oct-2-ulosonate:(KDO)-lipid IVA 3-deoxy-D-manno-oct-2-ulosonate transferase (EC 2.4.99.13), encoded by bin88.fa_assembly.RAST.CDS.3113.
- kdo2-lipid iva + Dodecanoyl-ACP -> Lauroyl-KDO2-lipid IV(A) + ACP in the cytosol. Endotoxin Synthesis (lauroyl transferase) (EC 2.3.1.241, 2.3.1.-), encoded by bin88.fa_assembly.RAST.CDS.2178_mRNA and bin88.fa_assembly.RAST.CDS.2178.
- CMP-KDO + Lipid IV(A) <-> CMP + H+ + KDO-lipid IV(A) in the cytosol. CMP-3-deoxy-D-manno-oct-2-ulosonate:lipid IVA 3-deoxy-D-manno-oct-2-ulosonate transferase (EC 2.4.99.12), encoded by bin88.fa_assembly.RAST.CDS.3113.
- Sedoheptulose7-phosphate <-> D-Glycero-D-manno-heptose7-phosphate in the cytosol. D-glycero-beta-D-manno-heptose-7-phosphate aldose-ketose-isomerase (EC 5.3.1.28), encoded by bin88.fa_assembly.RAST.CDS.2791 and bin88.fa_assembly.RAST.CDS.2791_mRNA.
- ATP + D-Glycero-D-manno-heptose7-phosphate -> ADP + H+ + D-Glycero-D-manno-heptose1-7-bisphosphate in the cytosol. ATP:D-glycero-beta-D-manno-heptose 7-phosphate 1-phosphotransferase (EC 2.7.1.167), encoded by (bin88.fa_assembly.RAST.CDS.3207 and bin88.fa_assembly.RAST.CDS.2432) or (bin88.fa_assembly.RAST.CDS.3207 and bin88.fa_assembly.RAST.CDS.2432).
- H2O + D-Glycero-D-manno-heptose1-7-bisphosphate -> Phosphate + D-Glycero-D-manno-heptose1-phosphate in the cytosol. D-glycero-beta-D-manno-heptose 1,7-bisphosphate 7-phosphohydrolase (EC 3.1.3.82), encoded by bin88.fa_assembly.RAST.CDS.1279_mRNA and bin88.fa_assembly.RAST.CDS.1279.
- ATP + D-Glycero-D-manno-heptose1-phosphate -> PPi + ADP-D-glycero-D-manno-heptose in the cytosol. ATP:D-glycero-beta-D-manno-heptose 1-phosphate adenylyltransferase (EC 2.7.7.70), encoded by (bin88.fa_assembly.RAST.CDS.3207 and bin88.fa_assembly.RAST.CDS.2432) or (bin88.fa_assembly.RAST.CDS.3207 and bin88.fa_assembly.RAST.CDS.2432).
- ADP-D-glycero-D-manno-heptose <-> ADP-L-glycero-D-manno-heptose in the cytosol. ADP-D-glycero-D-manno-heptose 6-epimerase (EC 5.1.3.20), encoded by bin88.fa_assembly.RAST.CDS.2973 and bin88.fa_assembly.RAST.CDS.2973_mRNA.
- UDP-N-acetylglucosamine + H+ + HMA -> UDP-3-O-(beta-hydroxymyristoyl)-N-acetylglucosamine + ACP in the cytosol. (R)-3-Hydroxytetradecanoly-[acyl-carrier-protein]:UDP-N-acetyl-glucosamine 3-O-(3-hydroxytetradecanoyl)transferase (EC 2.3.1.129), encoded by bin88.fa_assembly.RAST.CDS.419 and bin88.fa_assembly.RAST.CDS.419_mRNA and bin88.fa_assembly.RAST.CDS.2378_mRNA and bin88.fa_assembly.RAST.CDS.2378.
- H2O + UDP-3-O-(beta-hydroxymyristoyl)-N-acetylglucosamine <-> Acetate + UDP-3-O-(beta-hydroxymyristoyl)-D-glucosamine in the cytosol. UDP-3-O-[(3R)-3-hydroxymyristoyl]-N-acetylglucosamine amidohydrolase (EC 3.5.1.108), encoded by bin88.fa_assembly.RAST.CDS.2379.
- UDP-3-O-(beta-hydroxymyristoyl)-D-glucosamine + HMA -> UDP-2,3-bis(3-hydroxytetradecanoyl)glucosamine + ACP in the cytosol. (3R)-3-hydroxymyristoyl-[acyl-carrier protein]:UDP-3-O-[(3R)-3-hydroxymyristoyl]-alpha-D-glucosamine N-acetyltransferase (EC 2.3.1.191), encoded by bin88.fa_assembly.RAST.CDS.1175.
- UDP-2,3-bis(3-hydroxytetradecanoyl)glucosamine + Lipid X <-> UDP + Lipid A disaccharide in the cytosol. UDP-2,3-bis(3-hydroxytetradecanoyl)glucosamine:2,3-bis-(3-hydroxytetradecanoyl)-alpha-D-glucosaminyl-1-phosphate 2,3-bis(3-hydroxytetradecanoyl)-glucosaminyltransferase (EC 2.4.1.182), encoded by bin88.fa_assembly.RAST.CDS.2294 and bin88.fa_assembly.RAST.CDS.2294_mRNA.
- ATP + Lipid A disaccharide -> ADP + H+ + Lipid IV(A) in the cytosol. ATP:2,3,2',3'-tetrakis(3-hydroxytetradecanoyl)-D-glucosaminyl-beta-D-1,6-glucosaminyl-alpha-phosphate 4-O'-phosphotransferase (EC 2.7.1.130), encoded by bin88.fa_assembly.RAST.CDS.2874_mRNA and bin88.fa_assembly.RAST.CDS.2874.
- H2O + UDP-2,3-bis(3-hydroxytetradecanoyl)glucosamine -> 2 H+ + UMP + Lipid X in the cytosol. UDP-2,3-bis[(3R)-3-hydroxymyristoyl]-alpha-D-glucosamine 2,3-bis[(3R)-3-hydroxymyristoyl]-beta-D-glucosaminyl 1-phosphate phosphohydrolase (EC 3.6.1.54), no gene assigned.
- Sedoheptulose7-phosphate <-> (5R)-5-[(1R)-1-hydroxy-2-(phosphonatooxy)ethyl]-alpha-D-lyxopyranose in the cytosol. D-glycero-alpha-D-manno-heptose 7-phosphate aldose-ketose-isomerase (EC 5.3.1.28), encoded by bin88.fa_assembly.RAST.CDS.2791 and bin88.fa_assembly.RAST.CDS.2791_mRNA.